One subsystem of KBase model GCF_000007145.1, a genome-scale metabolic model of Xanthomonas campestris pv. campestris str. ATCC 33913: 23 reactions and 22 genes.
The model file names no subsystems; reactions are grouped by the subsystem or pathway that their identifiers have in BiGG, VMH, KEGG or MetaCyc, so a group may be only a fragment of its pathway.

1. O-Succinyl-L-homoserine succinate-lyase (deaminating; 2-oxobutanoate-forming), EC 2.5.1.48, 4.3.1.-
   H2O + O-Succinyl-L-homoserine -> NH3 + Succinate + H+ + 2-Oxobutyrate  (cytosol)
   Genes: XCC2856
   KEGG R00999

2. Acetyl-CoA:L-homoserine O-acetyltransferase, EC 2.3.1.31
   Acetyl-CoA + L-Homoserine -> CoA + O-Acetyl-L-homoserine  (cytosol)
   Genes: XCC2228 and XCC2857
   KEGG R01776

3. O-acetyl-L-homoserine acetate-lyase (L-homocysteine forming)
   H2S2O3 + O-Acetyl-L-homoserine + trdrd -> Acetate + H+ + Sulfite + Homocysteine + trdox  (cytosol)
   Genes: XCC3068
   KEGG R02026

4. O-Acetyl-L-homoserine succinate-lyase (adding cysteine), EC 2.5.1.48
   L-Cysteine + O-Acetyl-L-homoserine <-> Acetate + H+ + Cystathionine  (cytosol)
   Genes: XCC2856
   KEGG R03217

5. S-Adenosyl-L-methionine:L-homocysteine S-methyltransferase, EC 2.1.1.10
   S-Adenosyl-L-methionine + Homocysteine -> S-Adenosyl-homocysteine + L-Methionine + H+  (cytosol)
   Genes: XCC1344
   KEGG R00650

6. S-Adenosyl-L-homocysteine hydrolase, EC 3.3.1.1
   H2O + S-Adenosyl-homocysteine <-> Homocysteine + Adenosine  (cytosol)
   Genes: XCC1823 and XCC0752
   KEGG R00192

7. 5-Methyltetrahydropteroyltri-L-glutamate:L-homocysteine S-methyltransferase, EC 2.1.1.14
   Homocysteine + 5-Methyltetrahydropteroyltri-L-glutamate <-> L-Methionine + Tetrahydropteroyltri-L-glutamate  (cytosol)
   Genes: XCC0318
   KEGG R04405

8. ATP:L-methionine S-adenosyltransferase, EC 2.5.1.6
   H2O + ATP + L-Methionine -> Phosphate + PPi + S-Adenosyl-L-methionine + H+  (cytosol)
   Genes: XCC0761
   KEGG R00177

9. S-adenosyl-L-methionine carboxy-lyase [(5-deoxy-5-adenosyl)(3-aminopropyl)methylsulfonium-forming], EC 4.1.1.50
   S-Adenosyl-L-methionine + H+ -> CO2 + S-Adenosylmethioninamine  (cytosol)
   Genes: XCC0473
   KEGG R00178

10. S-Adenosylmethioninamine:putrescine 3-aminopropyltransferase, EC 2.5.1.16
   Putrescine + S-Adenosylmethioninamine -> H+ + 5-Methylthioadenosine + Spermidine  (cytosol)
   Genes: XCC3869
   KEGG R01920

11. S-methyl-5'-thioadenosine:phosphate S-methyl-5-thio-alpha-D-ribosyl-transferase, EC 2.4.2.28
   Phosphate + 5-Methylthioadenosine -> Adenine + methylthioribose-1-phosphate  (cytosol)
   KEGG R01402

12. 5-Methylthio-5-deoxy-D-ribose-1-phosphate ketol-isomerase, EC 5.3.1.23
   methylthioribose-1-phosphate <-> methylthioribulose-1-phosphate  (cytosol)
   Genes: XCC1573
   KEGG R04420

13. S-Methyl-5-thio-D-ribulose-1-phosphate hydro-lyase, EC 4.2.1.109
   methylthioribulose-1-phosphate -> H2O + 2,3-diketo5-methylthio-1-phosphopentane  (cytosol)
   Genes: XCC1820
   KEGG R07392

14. 2,3-diketo-5-methylthiopentyl-1-phosphate keto---enol-isomerase, EC 3.1.3.77, 5.3.2.5
   2,3-diketo5-methylthio-1-phosphopentane <-> 2-Hydroxy-3-keto-5-methylthiopentenyl-1-phosphate  (cytosol)
   Genes: XCC1818
   KEGG R07393

15. 2-hydroxy-5-(methylthio)-3-oxopent-1-enyl phosphate phosphohydrolase, EC 3.1.3.77, 3.1.3.87
   H2O + 2-Hydroxy-3-keto-5-methylthiopentenyl-1-phosphate -> Phosphate + 1,2-dihydroxy-3-keto-5-methylthiopentene  (cytosol)
   Genes: XCC1818
   KEGG R07394

16. 1,2-dihydroxy-5-(methylthio)pent-1-en-3-one:oxygen oxidoreductase (formate-forming), EC 1.13.11.54
   O2 + 1,2-dihydroxy-3-keto-5-methylthiopentene -> Formate + 2 H+ + 4-methylthio 2-oxobutyrate  (cytosol)
   Genes: XCC1819
   KEGG R07364

17. 2-keto-4-methylthiobutyrate transamination, EC 2.6.1.5, 2.6.1.57
   L-Glutamate + 4-methylthio 2-oxobutyrate <-> 2-Oxoglutarate + L-Methionine  (cytosol)
   Genes: XCC2218
   KEGG R07396

18. L-methionine:oxidized-thioredoxin S-oxidoreductase, EC 1.8.4.13, 1.8.4.14
   H2O + L-Methionine + trdox <-> L-Methionine S-oxide + trdrd  (cytosol)
   Genes: XCC0828
   KEGG R02025

19. 5-Methyltetrahydrofolate:L-homocysteine S-methyltransferase, EC 2.1.1.13
   Homocysteine + 5-Methyltetrahydrofolate <-> L-Methionine + Tetrahydrofolate  (cytosol)
   Genes: XCC1511 and XCC1512
   KEGG R00946

20. O-acetyl-L-homoserine:hydrogen sulfide S-(3-amino-3-carboxypropyl)transferase, EC 2.5.1.49, 4.2.99.10
   H2S + O-Acetyl-L-homoserine -> Acetate + Homocysteine  (cytosol)
   Genes: XCC3068
   KEGG R01287

21. O3-acetyl-L-serine:hydrogen-sulfide 2-amino-2-carboxyethyltransferase, EC 2.5.1.47, 2.5.1.65
   H2S + O-Acetyl-L-serine -> Acetate + L-Cysteine  (cytosol)
   Genes: XCC0578 and XCC3182
   KEGG R00897

22. L-Cysteine hydrogen-sulfide-lyase (deaminating; pyruvate-forming), EC 4.1.99.1, 4.4.1.1, 4.4.1.28
   H2O + L-Cysteine -> NH3 + Pyruvate + H+ + H2S  (cytosol)
   Genes: XCC0598
   KEGG R00782

23. O4-succinyl-L-homoserine:hydrogen sulfide S-(3-amino-3-carboxypropyl)transferase, EC 2.5.1.-, 2.5.1.48
   H2S + O-Succinyl-L-homoserine -> Succinate + Homocysteine  (cytosol)
   Genes: XCC3068
   KEGG R01288

Subsystem: Cysteine and methionine metabolism